# O-Antigen nucleotide sugar biosynthesis - Blochmannia endosymbiont of Camponotus modoc
KEGG pathway bem00541
Organism: Blochmannia endosymbiont of Camponotus modoc (Prokaryotes > Bacteria > Enterobacteria > Blochmanniella)
The steps and any description are KEGG's general ones. This genome's genes are matched to them by orthology.
Class: Metabolism > Glycan biosynthesis and metabolism

## ADP-LDmanHep biosynthesis, sedoheptulose-7P => ADP-LDmanHep (module M00064, complete in this genome)
Step 1: Sedoheptulose 7-phosphate <=> D-glycero-beta-D-manno-Heptose 7-phosphate (R05645, EC 5.3.1.28). Catalysed by D-sedoheptulose 7-phosphate isomerase: lpcA (M9396_01300).
Step 2: D-glycero-beta-D-manno-Heptose 7-phosphate => D-glycero-beta-D-manno-Heptose 1,7-bisphosphate. ATP + D-glycero-beta-D-manno-Heptose 7-phosphate <=> ADP + D-glycero-beta-D-manno-Heptose 1,7-bisphosphate (R05646, EC 2.7.1.167). Catalysed by D-beta-D-heptose 7-phosphate kinase / D-beta-D-heptose 1-phosphate adenosyltransferase: hldE (M9396_02140).
Step 3: D-glycero-beta-D-manno-Heptose 1,7-bisphosphate => D-glycero-beta-D-manno-Heptose 1-phosphate. D-glycero-beta-D-manno-Heptose 1,7-bisphosphate + H2O <=> D-glycero-beta-D-manno-Heptose 1-phosphate + Orthophosphate (R05647, EC 3.1.3.82). Catalysed by D-glycero-D-manno-heptose 1,7-bisphosphate phosphatase: gmhB (M9396_00975).
Step 4: D-glycero-beta-D-manno-Heptose 1-phosphate => ADP-D-glycero-beta-D-manno-heptose. ATP + D-glycero-beta-D-manno-Heptose 1-phosphate <=> Diphosphate + ADP-D-glycero-beta-D-manno-heptose (R05644, EC 2.7.7.70). Catalysed by D-beta-D-heptose 7-phosphate kinase / D-beta-D-heptose 1-phosphate adenosyltransferase: hldE.
Step 5: ADP-D-glycero-beta-D-manno-heptose <=> ADP-L-glycero-beta-D-manno-heptose (R05176, EC 5.1.3.20). Catalysed by ADP-L-glycero-D-manno-heptose 6-epimerase: rfaD (M9396_02600).

## CMP-KDO biosynthesis, ribulose-5P => CMP-KDO (module M00063, partly present)
Step 1: D-Ribulose 5-phosphate <=> D-Arabinose 5-phosphate. Reaction R01530. No gene is listed for this step.
Step 2: D-Arabinose 5-phosphate => 3-Deoxy-D-manno-octulosonate 8-phosphate. 3-Deoxy-D-manno-octulosonate 8-phosphate + Orthophosphate <=> Phosphoenolpyruvate + D-Arabinose 5-phosphate + H2O (R03254, EC 2.5.1.55). Catalysed by 2-dehydro-3-deoxyphosphooctonate aldolase (KDO 8-P synthase): kdsA (M9396_00655).
Step 3: 3-Deoxy-D-manno-octulosonate 8-phosphate => 3-Deoxy-D-manno-octulosonate. Reaction R03350. No gene is listed for this step.
Step 4: 3-Deoxy-D-manno-octulosonate => CMP-3-deoxy-D-manno-octulosonate. CTP + 3-Deoxy-D-manno-octulosonate <=> Diphosphate + CMP-3-deoxy-D-manno-octulosonate (R03351, EC 2.7.7.38). Catalysed by 3-deoxy-manno-octulosonate cytidylyltransferase (CMP-KDO synthetase): kdsB (M9396_00525).

## GDP-DDmanHep biosynthesis, sedoheptulose-7P => GDP-DDmanHep (module M01028, partly present)
Step 1: Sedoheptulose 7-phosphate <=> D-glycero-alpha-D-manno-Heptose 7-phosphate (R09769, EC 5.3.1.28). Catalysed by D-sedoheptulose 7-phosphate isomerase: lpcA.
Step 2: D-glycero-alpha-D-manno-Heptose 7-phosphate => D-glycero-alpha-D-manno-Heptose 1,7-bisphosphate. Reaction R09770. No gene is listed for this step.
Step 3: D-glycero-alpha-D-manno-Heptose 1,7-bisphosphate => D-glycero-alpha-D-manno-Heptose 1-phosphate. D-glycero-alpha-D-manno-Heptose 1,7-bisphosphate + H2O <=> D-glycero-alpha-D-manno-Heptose 1-phosphate + Orthophosphate (R09771, EC 3.1.3.83). Catalysed by D-glycero-D-manno-heptose 1,7-bisphosphate phosphatase: gmhB.
Step 4: D-glycero-alpha-D-manno-Heptose 1-phosphate => GDP-D-glycero-alpha-D-manno-heptose. Reaction R09772. No gene is listed for this step.

## Further reactions
N-Acetyl-alpha-D-glucosamine 1-phosphate => UDP-N-acetyl-alpha-D-glucosamine. UTP + N-Acetyl-alpha-D-glucosamine 1-phosphate <=> Diphosphate + UDP-N-acetyl-alpha-D-glucosamine (R00416, EC 2.7.7.23). Catalysed by bifunctional UDP-N-acetylglucosamine pyrophosphorylase / glucosamine-1-phosphate N-acetyltransferase: glmU (M9396_02410).

## Modules complete in this genome
ADP-LDmanHep biosynthesis, sedoheptulose-7P => ADP-LDmanHep (M00064)
